Glutathione metabolism in Bacillus subtilis
Subsystem of 1423.0 (lanl/friendlyNets), a genome-scale metabolic model of Bacillus subtilis. It holds 3 reactions and 7 genes.
The model file names no subsystems; reactions are grouped by the subsystem or pathway that their identifiers have in BiGG, VMH, KEGG or MetaCyc, so a group may be only a fragment of its pathway.

1. Glutathione:hydrogen-peroxide oxidoreductase (rxn00205_c0), EC 1.11.1.9
   2 GSH + H2O2 → Oxidized glutathione + 2 H2O  (cytosol)
   Genes: WP_212060670.1

2. glutathione gamma-glutamylaminopeptidase (rxn00350_c0), EC 2.3.2.2, 3.4.19.13
   H2O + GSH ⇌ L-Glutamate + Cys-Gly  (cytosol)
   Genes: WP_003231470.1 or WP_032722652.1

3. L-cysteinylglycine dipeptidase (rxn00650_c0), EC 3.4.11.1, 3.4.11.2, 3.4.11.23
   H2O + Cys-Gly ⇌ Glycine + L-Cysteine  (cytosol)
   Genes: WP_015251726.1 or WP_015251314.1 or WP_003225828.1 or WP_003233698.1